One subsystem of Phycisphaera-mikurensis (paromita98/RECONSTRUCTION-OF-GENOME-SCALE-METABOLIC-MODEL), a genome-scale metabolic model of Phycisphaera mikurensis: 6 reactions and 1 gene.

1. Dodecanoyl-[acyl-carrier-protein] hydrolase, EC 3.1.2.21
   H2O + Dodecanoyl-ACP → H+ + ACP + ddca  (cytosol)
   Genes: NC_017081_1_39922_42234

2. fatty-acyl-ACP hydrolase, EC 3.1.2.14
   H2O + Decanoyl-ACP → H+ + ACP + Decanoate  (cytosol)

3. fatty-acyl-ACP hydrolase, EC 3.1.2.14
   H2O + Myristoyl-ACP → H+ + ACP + Myristic acid  (cytosol)

4. fatty-acyl-ACP hydrolase, EC 3.1.2.14
   H2O + Octanoyl-ACP → H+ + ACP + octanoate  (cytosol)

5. fatty-acyl-ACP hydrolase, EC 3.1.2.14
   H2O + Octadecanoyl-ACP → H+ + ACP + ocdca  (cytosol)

6. RXN-9548, EC 3.1.2.14
   H2O + Stearoyl-[acyl-carrier protein] → H+ + ACP + ocdca  (cytosol)

Subsystem: palmitoleate biosynthesis II (plants and bacteria)